genome5 (anttonalberdi/metadeep): CDP-diacylglycerol biosynthesis II
Organism: an organism or community that the file does not name
4 reactions and 5 genes.
The model file names no subsystems; reactions are grouped by the subsystem or pathway that their identifiers have in BiGG, VMH, KEGG or MetaCyc, so a group may be only a fragment of its pathway.

1. glycerol-3-phosphate dehydrogenase
   glycerone phosphate + NAD(P)H + H+ → sn-glycerol 3-phosphate + NAD(P)+  (cytosol)
   Genes: NODE_2_length_382724_cov_13.584793_33

2. acyl-acp:sn-glycerol-3-phosphate 1-O-acyltransferase
   sn-glycerol 3-phosphate + an acyl-[acyl-carrier protein] → a 2-lysophosphatidate + a soluble [acyl-carrier protein]  (cytosol)
   Genes: (NODE_27_length_154224_cov_13.721565_117) or (NODE_1_length_395334_cov_14.366799_27)

3. acyl-[acp]:1-acyl-sn-glycerol-3-phosphate 2-O-acyltransferase
   a 2-lysophosphatidate + an acyl-[acyl-carrier protein] → a phosphatidate + a soluble [acyl-carrier protein]  (cytosol)
   Genes: NODE_19_length_172691_cov_13.064089_65

4. CTP:phosphatidate cytidyltransferase
   CTP + a phosphatidate + H+ → a CDP-diacylglycerol + diphosphate  (cytosol)
   Genes: NODE_5_length_343829_cov_14.104202_95

Genes: NODE_5_length_343829_cov_14.104202_95, NODE_19_length_172691_cov_13.064089_65, NODE_2_length_382724_cov_13.584793_33, NODE_27_length_154224_cov_13.721565_117, NODE_1_length_395334_cov_14.366799_27